Caenorhabditis_elegans_metabolic_network_model_iCEL1273 (LewisLabUCSD/celegans_reconciliation): Butanoate metabolism (indirect)
Organism: Caenorhabditis elegans
3 reactions and 3 genes.

reaction | equation | compartment | EC | gene rule | PMID
RC08198: alphaKG reductase | (S)-2-Hydroxyglutarate + Nicotinamide adenine dinucleotide ⇌ 2-Oxoglutarate + Nicotinamide adenine dinucleotide - reduced + H+ | cytosol | - | phdh-1 | -
RM03225: (S)-3-Hydroxybutanoate:2-oxoglutarate oxidoreductase | (S)-3-Hydroxybutanoate + 2-Oxoglutarate ⇌ Acetoacetate + (S)-2-Hydroxyglutarate | mitochondria | - | hphd-1 | -
RCC0134: (S) 3-hydroxybutyryl-CoA hydrolase | (S)-3-Hydroxybutanoyl-CoA + H2O → (S)-3-Hydroxybutanoate + Coenzyme A + H+ | cytosol | - | hach-1 | -